One subsystem of AGORA2 Staphylococcus aureus subsp aureus Mu50 omega, a genome-scale metabolic model of Staphylococcus aureus subsp aureus Mu50 omega, version 2.01: 24 reactions and 12 genes.

reaction | equation | compartment | EC | gene rule | PMID
Hydroxybenzoate octaprenyltransferase | 4-hydroxybenzoate + all-trans-Octaprenyl diphosphate → 3-Octaprenyl-4-hydroxybenzoate + Diphosphate | cytosol | 2.5.1.39 | - | -
Octaprenyl-hydroxybenzoate decarboxylase | 3-Octaprenyl-4-hydroxybenzoate + H+ → 2-Octaprenylphenol + CO2 | cytosol | 4.1.1.- | - | -
2-Octaprenylphenol hydroxylase (anaerobic) | 2-Octaprenylphenol + 2 ATP + 3 H2O + NAD+ → 2-Octaprenyl-6-hydroxyphenol + 2 ADP + 3 H+ + NADH + 2 phosphate | cytosol | - | - | -
2-octaprenyl-6-hydroxyphenol methylase | 2-Octaprenyl-6-hydroxyphenol + S-Adenosyl-L-methionine → 2-Octaprenyl-6-methoxyphenol + S-Adenosyl-L-homocysteine + H+ | cytosol | 2.1.1.222, 2.1.1.64 | - | -
2-octaprenyl-6-methoxyphenol hydroxylase (anaerobic) | 2-Octaprenyl-6-methoxyphenol + 2 ATP + 3 H2O + NAD+ → 2-Octaprenyl-6-methoxy-1,4-benzoquinol + 2 ADP + 3 H+ + NADH + 2 phosphate | cytosol | 1.14.13.- | - | -
2-Octaprenyl-6-methoxy-benzoquinol methylase | 2-Octaprenyl-6-methoxy-1,4-benzoquinol + S-Adenosyl-L-methionine → 2-Octaprenyl-3-methyl-6-methoxy- 1,4-benzoquinol + S-Adenosyl-L-homocysteine + H+ | cytosol | 2.1.1.201 | - | -
2-Octaprenyl-3-methyl-6-methoxy-1,4-benzoquinol hydroxylase (anaerobic) | 2-Octaprenyl-3-methyl-6-methoxy- 1,4-benzoquinol + 2 ATP + 3 H2O + NAD+ → 2-Octaprenyl-3-methyl-5-hydroxy-6-methoxy-1,4-benzoquinol + 2 ADP + 3 H+ + NADH + 2 phosphate | cytosol | 1.14.13.- | - | -
3-Dimethylubiquinonol 3-methyltransferase | 2-Octaprenyl-3-methyl-5-hydroxy-6-methoxy-1,4-benzoquinol + S-Adenosyl-L-methionine → S-Adenosyl-L-homocysteine + H+ + Ubiquinol-8 | cytosol | 2.1.1.64 | - | -
S-adenosylmethione,2-demthylmenaquinone methyltransferase (menaquinone 7) | S-Adenosyl-L-homocysteine + Menaquinol 7 + NADP+ → 2-Demethylmenaquinone 7 + S-Adenosyl-L-methionine + NADPH | cytosol | - | - | -
1,4-dihydroxy-2-naphthoate polyprenyltransferase | 2-Demethylmenaquinone 7 + CO2 + NADH + Diphosphate → 1,4-Dihydroxy-2-naphthoate + all-trans-Heptaprenyl diphosphate + NAD+ | cytosol | 2.5.1.74 | - | -
1,4-dihydroxy-2-naphthoate octaprenyltransferase | 1,4-Dihydroxy-2-naphthoate + all-trans-Octaprenyl diphosphate → 2-Demethylmenaquinone 8 + CO2 + H+ + Diphosphate | cytosol | - | 585891.3.1065.peg | -
S-adenosylmethione:2-demthylmenaquinone methyltransferase (menaquinone 8) | 2-Demethylmenaquinone 8 + S-Adenosyl-L-methionine ⇌ S-Adenosyl-L-homocysteine + H+ + Menaquinone 8 | cytosol | - | 585891.3.270.peg or 585891.3.1511.peg | -
1,4-dihydroxy-2-naphthoate octaprenyltransferase | 1,4-Dihydroxy-2-naphthoate + H+ + all-trans-Octaprenyl diphosphate → 2-Demethylmenaquinol 8 + CO2 + Diphosphate | cytosol | 2.5.1.74 | - | -
S-adenosylmethione:2-demthylmenaquinole methyltransferase (menaquinone 8) | 2-Demethylmenaquinol 8 + S-Adenosyl-L-methionine → S-Adenosyl-L-homocysteine + H+ + Menaquinol 8 | cytosol | 2.1.1.163 | - | -
2 succinyl 6 hydroxy 2 4 cyclohexadiene 1 carboxylate synthase | 2-Oxoglutarate + H+ + Isochorismate ⇌ 2-Succinyl-6-hydroxy-2,4-cyclohexadiene-1-carboxylate + CO2 + Pyruvate | cytosol | 4.2.99.20, 2.2.1.9 | - | -
O-succinylbenzoate-CoA synthase | 2-Succinyl-6-hydroxy-2,4-cyclohexadiene-1-carboxylate → H2O + o-Succinylbenzoate | cytosol | 4.2.1.- | 585891.3.1849.peg | -
o-succinylbenzoate-CoA ligase | ATP + CoA + o-Succinylbenzoate → AMP + Diphosphate + O-Succinylbenzoyl-CoA | cytosol | 6.2.1.26 | 585891.3.1850.peg | -
1,4-dihydroxy-2-naphthoyl-CoA synthase | H+ + O-Succinylbenzoyl-CoA → 1,4-Dihydroxy-2-naphthoyl-CoA + H2O | cytosol | - | C59_RS05570 | -
1,4-dihydroxy-2-naphthoyl-CoA hydrolase | 1,4-Dihydroxy-2-naphthoyl-CoA + H2O → CoA + 1,4-Dihydroxy-2-naphthoate + H+ | cytosol | - | 585891.3.968.peg | -
naphthoate synthase | O-Succinylbenzoyl-CoA → CoA + 1,4-Dihydroxy-2-naphthoate | cytosol | 4.1.3.36 | 585891.3.1069.peg | -
4-hydroxybenzoate:pyruvate ligase, reversible | 4-hydroxybenzoate + Pyruvate ⇌ chorismate | cytosol | - | - | -
isochorismate synthase | chorismate ⇌ Isochorismate | cytosol | 5.4.99.6 | 585891.3.1066.peg | -
2-succinyl-5-enolpyruvyl-6-hydroxy-3-cyclohexene-1-carboxylic-acid synthase | 2-Oxoglutarate + H+ + Isochorismate → 2-Succinyl-5-enolpyruvyl-6-hydroxy-3-cyclohexene-1-carboxylate + CO2 | cytosol | 2.2.1.9 | 585891.3.1067.peg | -
2-succinyl-6-hydroxy-2,4-cyclohexadiene-1-carboxylate synthase | 2-Succinyl-5-enolpyruvyl-6-hydroxy-3-cyclohexene-1-carboxylate → 2-Succinyl-6-hydroxy-2,4-cyclohexadiene-1-carboxylate + Pyruvate | cytosol | 4.2.99.20 | 585891.3.1068.peg or 585891.3.1366.peg | -

Subsystem: Ubiquinone and other terpenoid-quinone biosynthesis